One subsystem of blankName (saracardoso/Metabolic_Models), a genome-scale metabolic model of Homo sapiens: 4034 reactions and 586 genes (part 17 of 21).

- Sebacoyl Carnitine [extracellular] → Sebacoyl Carnitine [cytosol]. Transport of Sebacoyl Carnitine, no gene assigned. Closed in the default model.
- Dodecanedioyl Carnitine [extracellular] ⇌ Dodecanedioyl Carnitine [cytosol]. Transport of Dodecanedioyl Carnitine, no gene assigned.
- Hexadecanedioic Acid Mono-L-Carnitine Ester [extracellular] ⇌ Hexadecanedioic Acid Mono-L-Carnitine Ester [cytosol]. Transport of Hexadecanedioic Acid Mono-L-Carnitine Ester, no gene assigned.
- Malonyl Carnitine [extracellular] → Malonyl Carnitine [cytosol]. Transport of Malonyl Carnitine, no gene assigned. Closed in the default model.
- Succinyl Carnitine [extracellular] ⇌ Succinyl Carnitine [cytosol]. Transport of Succinyl Carnitine, no gene assigned.
- Tiglyl Carnitine [extracellular] ⇌ Tiglyl Carnitine [cytosol]. Transport of Tiglyl Carnitine, no gene assigned.
- Glutaryl Carnitine [extracellular] ⇌ Glutaryl Carnitine [cytosol]. Transport of Glutaryl Carnitine, no gene assigned.
- Adipoyl Carnitine [extracellular] → Adipoyl Carnitine [cytosol]. Transport of Adipoyl Carnitine, no gene assigned. Closed in the default model.
- Octenoyl Carnitine [extracellular] → Octenoyl Carnitine [cytosol]. Transport of Octenoyl Carnitine, no gene assigned. Closed in the default model.
- L-octanoylcarnitine [extracellular] ⇌ L-octanoylcarnitine [cytosol]. Transport of Octanoyl Carnitine, no gene assigned.
- Suberyl Carnitine [extracellular] → Suberyl Carnitine [cytosol]. Transport of Suberyl Carnitine, no gene assigned. Closed in the default model.
- Lauroyl Carnitine [extracellular] → Lauroyl Carnitine [cytosol]. Transport of Lauroyl Carnitine, no gene assigned. Closed in the default model.
- Dodecenoyl Carnitine [extracellular] → Dodecenoyl Carnitine [cytosol]. Transport of Dodecenoyl Carnitine, no gene assigned. Closed in the default model.
- Decadienoyl Carnitine [extracellular] → Decadienoyl Carnitine [cytosol]. Transport of Decadienoyl Carnitine, no gene assigned. Closed in the default model.
- Isovaleryl Carnitine [extracellular] ⇌ Isovaleryl Carnitine [cytosol]. Transport of Isovaleryl Carnitine, no gene assigned.
- Tetradecadienoyl Carnitine [extracellular] → Tetradecadienoyl Carnitine [cytosol]. Transport of Tetradecadienoyl Carnitine, no gene assigned. Closed in the default model.
- Tetradecenoyl Carnitine [extracellular] → Tetradecenoyl Carnitine [cytosol]. Transport of Tetradecenoyl Carnitine, no gene assigned. Closed in the default model.
- hippurate [mitochondria] ⇌ hippurate [cytosol]. Intracellular Transport for Benzoyl-Glycine, no gene assigned.
- hippurate [cytosol] ⇌ hippurate [extracellular]. Transport of Hippurate (Benzoylglycine), Extracellular, no gene assigned.
- phenylacetylglycine [mitochondria] → phenylacetylglycine [cytosol]. Transport of Phenylacetylglycine, Mitochondrial, no gene assigned. Closed in the default model.
- phenylacetylglycine [cytosol] → phenylacetylglycine [extracellular]. Transport of phenylacetylglycine, no gene assigned. PMID 19072164. Closed in the default model.
- Hexanoate (N-C6:0) [mitochondria] → Hexanoate (N-C6:0) [cytosol]. Transport of Hexanoate (N-C6:0), Mitochondrial, no gene assigned. Closed in the default model.
- Hexanoate (N-C6:0) [cytosol] → Hexanoate (N-C6:0) [extracellular]. Transport of Hexanoate (N-C6:0), Extracellular, no gene assigned. Closed in the default model.
- Hexanoate (N-C6:0) [peroxisome] → Hexanoate (N-C6:0) [cytosol]. Transport of Hexanoate (N-C6:0), Peroxisome, no gene assigned. Closed in the default model.
- phenylacetaldehyde [cytosol] → phenylacetaldehyde [mitochondria]. Intracellular Transport of Pacald, no gene assigned. Closed in the default model.
- L-Homocystine [cytosol] ⇌ L-Homocystine [extracellular]. Transport of Homocystine, no gene assigned.
- 3 3-methoxytyramine [cytosol] + 2 ATP [cytosol] + 2 H2O [cytosol] → 2 ADP [cytosol] + 2 H+ [cytosol] + 2 Pi [cytosol] + 3 3-methoxytyramine [extracellular]. 3-Methoxytyramine Secretion via Secretory Vesicle (ATP Driven), no gene assigned. PMID 21749716.
- homocysteine [extracellular] ⇌ homocysteine [cytosol]. Homocysteine Transport, Extracellular, no gene assigned. PMID 21749716.
- H+ [extracellular] → H+ [cytosol]. Proton Diffusion, no gene assigned. PMID 21749716. Closed in the default model.
- thiamin-P [extracellular] → thiamin-P [cytosol]. Thiamine Monophosphate Transport (Passive - Red Blood Cell), no gene assigned. PMID 21749716. Closed in the default model.
- core 4 [Golgi apparatus] → core 4 [extracellular]. Core4 (Mucin O-Glycan) Export, no gene assigned. PMID 25901891. Closed in the default model.
- core 5 [Golgi apparatus] → core 5 [extracellular]. Core5 (Mucin O-Glycan) Export, no gene assigned. PMID 25901891. Closed in the default model.
- core 7 [Golgi apparatus] → core 7 [extracellular]. Core7 (Mucin O-Glycan) Export, no gene assigned. PMID 25901891. Closed in the default model.
- core 8 [Golgi apparatus] → core 8 [extracellular]. Core8 (Mucin O-Glycan) Export, no gene assigned. PMID 25901891. Closed in the default model.
- disialyl-T antigen [Golgi apparatus] → disialyl-T antigen [extracellular]. Dst_Antigen (Mucin O-Glycan) Export, no gene assigned. PMID 25901891. Closed in the default model.
- de-Fuc form of PA6 (wo peptide linkage) [extracellular] ⇌ de-Fuc form of PA6 (wo peptide linkage) [cytosol]. De-Fuc Form of Pa6 (W/O Peptide Linkage) Transport, Lysosome to Extracellular, no gene assigned. PMID 25901891.
- sialyl-Tn antigen [Golgi apparatus] → sialyl-Tn antigen [extracellular]. Stn_Antigen (Mucin O-Glycan) Export, no gene assigned. PMID 25901891.
- F1alpha [extracellular] ⇌ F1alpha [lysosome]. Transport of F1Alpha, Lysosomal (EC 6.2.1.2), no gene assigned.
- F1alpha [extracellular] → F1alpha [Golgi apparatus]. Transport of F1Alpha, Golgi Apparatus, no gene assigned. Closed in the default model.
- F1alpha [Golgi apparatus] → F1alpha [lysosome]. MAR08259, no gene assigned. Closed in the default model.
- glcnac-alpha-1,4-core 1 [Golgi apparatus] → glcnac-alpha-1,4-core 1 [cytosol]. Transport of gncore  1, Golgi Apparatus, no gene assigned. Closed in the default model.
- glcnac-alpha-1,4-core 1 [cytosol] → glcnac-alpha-1,4-core 1 [extracellular]. Extracellular Transport of gncore  1, no gene assigned. Closed in the default model.
- 4-hydroxyphenyllactate [cytosol] + H+ [cytosol] → H+ [mitochondria] + 4-hydroxyphenyllactate [mitochondria]. Transport of 3-(4-Hydroxyphenyl)Lactate, Mitochondrial, no gene assigned. Closed in the default model.
- 3-hydroxyisobutyrate [mitochondria] → 3-hydroxyisobutyrate [cytosol]. Transport of 3-Hydroxy-Isobutyrate, Mitochondrial, no gene assigned.
- 3-hydroxyisobutyrate [cytosol] ⇌ 3-hydroxyisobutyrate [extracellular]. Transport of 3-Hydroxy-2-Methylpropanoate, Diffusion (EC 3.1.1.4), no gene assigned.
- hydracrylate [cytosol] ⇌ hydracrylate [mitochondria]. Transport of 3-Hydroxypropionate, Mitochondrial, no gene assigned.
- N-acetyl-L-glutamate [cytosol] → N-acetyl-L-glutamate [mitochondria]. Transport of N-Acetyl-L-Glutamate, Mitochondrial (EC 6.2.1.2), no gene assigned. Closed in the default model.
- homoserine [mitochondria] → homoserine [cytosol]. Transport of L-Homoserine, Mitochondrial, no gene assigned. Closed in the default model.
- PGP-CL pool [mitochondria] → PGP-CL pool [cytosol]. Transport of Phosphatidyl Glycerol Phosphate, Mitochondrial (EC 6.2.1.2), no gene assigned. Closed in the default model.
- O-methylhippurate [cytosol] → O-methylhippurate [extracellular]. Transport of O-Methylhippurate, Extracellular, no gene assigned. PMID 4436409. Closed in the default model.
- prostaglandin E2 [mitochondria] → prostaglandin E2 [cytosol]. Transport of Prostaglandin E2, Mitochondrial, no gene assigned. Closed in the default model.
- lathosterol [cytosol] ⇌ lathosterol [endoplasmic reticulum]. Transport of 5Alpha-Cholest-7-En-3Beta-Ol, Endoplasmatic Reticulum, no gene assigned.
- PG-CL pool [mitochondria] ⇌ PG-CL pool [cytosol]. Transport of Phosphatidylglycerol, Endoplasmatic Reticulum, no gene assigned.
- PG-CL pool [extracellular] ⇌ PG-CL pool [cytosol]. Phosphatidylglycerol Transport (EC 3.1.3.18), no gene assigned. PMID 2164460, 6290284.
- ATP [cytosol] + H2O [cytosol] + PG-CL pool [cytosol] → ADP [cytosol] + H+ [cytosol] + Pi [cytosol] + PG-CL pool [extracellular]. Phosphatidylglycerol Transport by ABCa3, encoded by ABCA3. Closed in the default model.
- glycogenin G4G4 [cytosol] → glycogenin G4G4 [extracellular]. Transport of Phosphorylase-Limit Dextrin, no gene assigned. Closed in the default model.
- 3alpha,7alpha-dihydroxy-5beta-cholestanate [cytosol] + ATP [cytosol] + H2O [cytosol] → ADP [cytosol] + H+ [cytosol] + Pi [cytosol] + 3alpha,7alpha-dihydroxy-5beta-cholestanate [extracellular]. Transport of 3Alpha, 7Alpha-Dihydroxy-5Beta-Cholestanate, Active Transport, encoded by ABCB11 or ABCC3 or ABCC11. PMID 19498215. Closed in the default model.
- 3alpha,7alpha-dihydroxy-5beta-cholestanate [cytosol] + Na+ [cytosol] ⇌ Na+ [extracellular] + 3alpha,7alpha-dihydroxy-5beta-cholestanate [extracellular]. Transport of 3Alpha, 7Alpha-Dihydroxy-5Beta-Cholestanate, Sodium Symport, encoded by SLC10A1. PMID 19498215.
- 3alpha,7alpha,12alpha-trihydroxy-5beta-cholestanate [cytosol] + ATP [cytosol] + H2O [cytosol] → ADP [cytosol] + H+ [cytosol] + Pi [cytosol] + 3alpha,7alpha,12alpha-trihydroxy-5beta-cholestanate [extracellular]. Transport of 3Alpha, 7Alpha, 12Alpha-Trihydroxy-5Beta-Cholestanoate, Active Transport, encoded by ABCB11 or ABCC3 or ABCC11. PMID 19498215. Closed in the default model.
- 3alpha,7alpha,12alpha-trihydroxy-5beta-cholestanate [cytosol] + Na+ [cytosol] ⇌ Na+ [extracellular] + 3alpha,7alpha,12alpha-trihydroxy-5beta-cholestanate [extracellular]. Transport of 3Alpha, 7Alpha, 12Alpha-Trihydroxy-5Beta-Cholestanoate, Sodium Symport, encoded by SLC10A1. PMID 19498215.
- 5beta-cholestane-3alpha,7alpha,26-triol [cytosol] + ATP [cytosol] + H2O [cytosol] → ADP [cytosol] + H+ [cytosol] + Pi [cytosol] + 5beta-cholestane-3alpha,7alpha,26-triol [extracellular]. Transport of 5Beta-Cholestane-3Alpha, 7Alpha, 26-Triol, Active Transport, encoded by ABCB11 or ABCC3 or ABCC11. PMID 19498215. Closed in the default model.
- 5beta-cholestane-3alpha,7alpha,26-triol [cytosol] + Na+ [cytosol] → Na+ [extracellular] + 5beta-cholestane-3alpha,7alpha,26-triol [extracellular]. Transport of 5Beta-Cholestane-3Alpha, 7Alpha, 26-Triol, Sodium Symport, encoded by SLC10A1. PMID 19498215. Closed in the default model.
- ATP [cytosol] + H2O [cytosol] + 7-Ketolithocholate [cytosol] → ADP [cytosol] + H+ [cytosol] + Pi [cytosol] + 7-Ketolithocholate [extracellular]. Transport of 7-Ketolithocholate, Active Transport, encoded by ABCB11 or ABCC3 or ABCC11. PMID 19498215. Closed in the default model.
- Na+ [cytosol] + 7-Ketolithocholate [cytosol] ⇌ Na+ [extracellular] + 7-Ketolithocholate [extracellular]. Transport of 7-Ketolithocholate, Sodium Symport, encoded by SLC10A1. PMID 19498215.
- H+ [extracellular] + Glycylleucine [extracellular] → H+ [cytosol] + Glycylleucine [cytosol]. Transport of Glycylleucine by the Apical Pept1 Amino Acid Transporters, encoded by SLC15A1. PMID 7858848, 14965252, 14977407, 10330047. Closed in the default model.
- H2O + Glycylleucine → glycine + leucine in the cytosol. Hydrolysis of Glycylleucine, encoded by DPEP1 or CNDP2. PMID 4074331, 964683. Closed in the default model.
- H+ [extracellular] + phenylpyruvate [extracellular] ⇌ H+ [cytosol] + phenylpyruvate [cytosol]. Transport of Phenylpyruvate via Proton Symport, encoded by SLC16A7 or SLC16A3 or SLC16A1. PMID 4418160.
- H+ [mitochondria] + phenylpyruvate [mitochondria] ⇌ H+ [cytosol] + phenylpyruvate [cytosol]. Transport of Phenylpyruvate via Proton Symport, Mitochondrial, encoded by MPC1 and MPC2. PMID 22883228, 25748677.
- vanillylmandelate [cytosol] → vanillylmandelate [extracellular]. Transport 3-Methoxy-4-Hydroxymandelate, Extracellular, no gene assigned. PMID 15317907.
- glyoxalate [cytosol] → glyoxalate [extracellular]. Transport of Glyoxylate, Extracellular, no gene assigned. PMID 17055076, 23966945.
- 2-methylbutyrylglycine [mitochondria] → 2-methylbutyrylglycine [cytosol]. 2-Methylbutyrylglycine Transport, Mitochondrial, no gene assigned. Closed in the default model.
- 3-methylcrotonoylglycine [mitochondria] → 3-methylcrotonoylglycine [cytosol]. 3-Methyl-Crotonyl-Glycine Transport, Mitochondrial, no gene assigned. Closed in the default model.
- isovalerylglycine [mitochondria] → isovalerylglycine [cytosol]. Isovalerylglycine Transport, Mitochondrial, no gene assigned.
- N-Acetyl-Tyrosine [mitochondria] → N-Acetyl-Tyrosine [cytosol]. Transport of N-Acetyl-Tyrosine into Cytosol, no gene assigned. PMID 7705801, 2507878, 11005799. Closed in the default model.
- N-Acetyl-Tyrosine [cytosol] → N-Acetyl-Tyrosine [extracellular]. Secretion of N-Acetyl-Tyrosine, no gene assigned. PMID 7705801, 2507878, 11005799. Closed in the default model.
- Succinylacetone [cytosol] → Succinylacetone [extracellular]. Transport of Succinylacetone, no gene assigned.
- N-Acetylvanilalanine [mitochondria] → N-Acetylvanilalanine [cytosol]. Transport of Acetyl-Vanilalanine, no gene assigned. Closed in the default model.
- N-Acetylvanilalanine [cytosol] → N-Acetylvanilalanine [extracellular]. Secretion of Acetyl-Vanilalanine, no gene assigned. Closed in the default model.
- Vanil-Lactate [cytosol] → Vanil-Lactate [extracellular]. Secretion of Vanil-Lactate, no gene assigned. Closed in the default model.
- 2-Hydroxy-3-Methyl-Valerate [cytosol] → 2-Hydroxy-3-Methyl-Valerate [extracellular]. Transport of 2-Hydroxy-3-Methyl-Valerate, no gene assigned. Closed in the default model.
- 2-Hydroxy-Isovalerate [cytosol] ⇌ 2-Hydroxy-Isovalerate [extracellular]. Transport of 2-Hydroxy-Isovalerate, no gene assigned.
- 2-Methyl-3-Hydroxy-Butyrate [mitochondria] → 2-Methyl-3-Hydroxy-Butyrate [cytosol]. Transport of 2-Methyl-3-Hydroxy-Butyrate, Mitochondrial, no gene assigned. Closed in the default model.
- 2-Methyl-3-Hydroxy-Butyrate [cytosol] → 2-Methyl-3-Hydroxy-Butyrate [extracellular]. Transport of 2-Methyl-3-Hydroxy-Butyrate, Extracellular, no gene assigned. Closed in the default model.
- 2-Methyl-3-Oxo-Valerate [mitochondria] → 2-Methyl-3-Oxo-Valerate [cytosol]. Transport of 2-Methyl-3-Oxo-Valerate, Mitochondrial, no gene assigned. Closed in the default model.
- 2-Methyl-3-Hydroxy-Valerate [cytosol] → 2-Methyl-3-Hydroxy-Valerate [extracellular]. Transport of 2-Methyl-3-Hydroxy-Valerate, no gene assigned. Closed in the default model.
- 3-Hydroxy-3-Methyl-Glutarate [cytosol] → 3-Hydroxy-3-Methyl-Glutarate [extracellular]. Transport of 3-Hydroxy-3-Methyl-Glutarate, no gene assigned.
- 3-Methyl-Glutaconate [mitochondria] → 3-Methyl-Glutaconate [cytosol]. Transport of 3-Methyl-Glutaconate, Mitochondrial, no gene assigned. Closed in the default model.
- 3-Methyl-Glutaconate [cytosol] → 3-Methyl-Glutaconate [extracellular]. Transport of 3-Methyl-Glutaconate, Extracellular, no gene assigned. Closed in the default model.
- 3-Methyl-Glutarate [cytosol] → 3-Methyl-Glutarate [extracellular]. Transport of 3-Methyl-Glutarate, no gene assigned. Closed in the default model.
- Propionyl-Glycine [mitochondria] → Propionyl-Glycine [cytosol]. Transport of Propionyl-Glycine, Mitochondrial, no gene assigned. Closed in the default model.
- Propionyl-Glycine [cytosol] → Propionyl-Glycine [extracellular]. Transport of Propionyl-Glycine, Extracellular, no gene assigned. Closed in the default model.
- Mevalonate-Lactone [cytosol] → Mevalonate-Lactone [extracellular]. Transport of Mevalonate-Lactone, no gene assigned. PMID 11522061. Closed in the default model.
- Tiglyl Glycine [mitochondria] → Tiglyl Glycine [cytosol]. Transport of Tiglylglycine, Mitochondrial, no gene assigned. Closed in the default model.
- Tiglyl Glycine [cytosol] → Tiglyl Glycine [extracellular]. Transport of Tiglylglycine, Extracellular, no gene assigned. Closed in the default model.
- 3-Hydroxy-Glutarate [mitochondria] → 3-Hydroxy-Glutarate [cytosol]. Transport of 3-Hydroxy-Glutarate, Mitochondrial, no gene assigned. PMID 16573641, 18348873, 16111821.
- 3-Hydroxy-Glutarate [cytosol] → 3-Hydroxy-Glutarate [extracellular]. Transport of 3-Hydroxy-Glutarate, Extracellular, no gene assigned. PMID 16573641, 18348873, 16111821. Closed in the default model.
- Glutaconate [mitochondria] → Glutaconate [cytosol]. Transport of Glutaconate, Mitochondrial, no gene assigned. PMID 15922108. Closed in the default model.
- Glutaconate [cytosol] → Glutaconate [extracellular]. Transport of Glutaconate, Extracellular, no gene assigned. PMID 15922108. Closed in the default model.
- 3-Hydroxyisovaleric Acid [mitochondria] → 3-Hydroxyisovaleric Acid [cytosol]. Transport of 3-Hydroxy-Isovalerate, Mitochondrial, no gene assigned. PMID 4684367, 7116632. Closed in the default model.
- 3-Hydroxyisovaleric Acid [cytosol] → 3-Hydroxyisovaleric Acid [extracellular]. Transport of 3-Hydroxy-Isovalerate, Extracellular, no gene assigned. PMID 4684367, 7116632. Closed in the default model.
- 3-Hydroxy-Adipate [peroxisome] → 3-Hydroxy-Adipate [cytosol]. Transport of 3-Hydroxy-Adipate, Peroxisomal, no gene assigned. PMID 2739576. Closed in the default model.
- 3-Hydroxy-Adipate [cytosol] → 3-Hydroxy-Adipate [extracellular]. Transport of 3-Hydroxy-Adipate, Extracellular, no gene assigned. PMID 2739576. Closed in the default model.
- 3-Hydroxy-Sebacic Acid [peroxisome] → 3-Hydroxy-Sebacic Acid [cytosol]. Transportof 3-Hydroxy-Sebacic Acid, Peroxisomal, no gene assigned. PMID 8295400, 14708889, 1444166. Closed in the default model.
- 3-Hydroxy-Sebacic Acid [cytosol] → 3-Hydroxy-Sebacic Acid [extracellular]. Transport of 3-Hydroxy-Sebacic Acid, Extracellular (EC 2.3.1.1), no gene assigned. PMID 8295400, 14708889, 1444166. Closed in the default model.
- 3-Hydoxy-Suberic Acid [peroxisome] → 3-Hydoxy-Suberic Acid [cytosol]. Transport of 3-Hydoxy-Suberic Acid, Peroxisomal, no gene assigned. PMID 2001377. Closed in the default model.
- 3-Hydoxy-Suberic Acid [cytosol] → 3-Hydoxy-Suberic Acid [extracellular]. Transport of 3-Hydoxy-Suberic Acid, Extracellular, no gene assigned. PMID 2001377. Closed in the default model.
- 5-Hydroxyhexanoic Acid [cytosol] → 5-Hydroxyhexanoic Acid [extracellular]. Transport of 5-Hydroxy-Hexanoate, Extracellular (EC 2.6.1.2), no gene assigned. PMID 8371066. Closed in the default model.
- 7-Hydroxy-Octanoate [cytosol] → 7-Hydroxy-Octanoate [extracellular]. Transport of 7-Hydroxy-Octanoate, Extracellular, no gene assigned. PMID 8799296, 2094705. Closed in the default model.
- Ethylmalonic Acid [cytosol] → Ethylmalonic Acid [extracellular]. Transport of Ethylmalonic Acid, no gene assigned. PMID 500826, 8283379, 22133302, 8725270. Closed in the default model.
- Hexanoyl-Glycine [cytosol] → Hexanoyl-Glycine [extracellular]. Transport of Hexanoyl-Glycine, no gene assigned. PMID 500826, 8283379, 22133302, 8725270. Closed in the default model.
- Methyl-Succinate [cytosol] → Methyl-Succinate [extracellular]. Transport of Methyl-Succinate, no gene assigned. PMID 8799296, 2094705. Closed in the default model.
- Suberyl-Glycine [cytosol] → Suberyl-Glycine [extracellular]. Transport of Suberyl-Glycine, no gene assigned. PMID 2775902, 947635. Closed in the default model.
- 4-Hydroxy-Butyrate [mitochondria] → 4-Hydroxy-Butyrate [cytosol]. Transport of 4-Hydroxy-Butyrate, Mitochondrial, no gene assigned. PMID 9553943, 3126356.
- 4-Hydroxy-Butyrate [cytosol] → 4-Hydroxy-Butyrate [extracellular]. Transport of 4-Hydroxy-Butyrate, Extracellular, no gene assigned. PMID 9553943, 3126356.
- 1-alkyl-2-lysoglycerol-3-phosphocholine [cytosol] + ATP [cytosol] + H2O [cytosol] → 1-alkyl-2-lysoglycerol-3-phosphocholine [extracellular] + ADP [cytosol] + H+ [cytosol] + Pi [cytosol]. 1-Alkyl 2-Acylglycerol 3-Phosphocholine Transport (EC 3.6.3.44, 3.6.3.1), encoded by ABCB4 or ATP8B1 or ATP8B2 or ABCA1 or ATP10A. PMID 9070263, 11355874, 25947375. Closed in the default model.
- 2-acetyl-1-alkyl-sn-glycero-3-phosphocholine [cytosol] + ATP [cytosol] + H2O [cytosol] → 2-acetyl-1-alkyl-sn-glycero-3-phosphocholine [extracellular] + ADP [cytosol] + H+ [cytosol] + Pi [cytosol]. Transport of 1-Alkyl 2-Acteylglycerol 3-Phosphocholine (EC 3.6.3.44, 3.6.3.1), encoded by ABCB4 or ATP8B1 or ATP8B2 or ABCA1 or ATP10A. PMID 9070263, 11355874, 25947375. Closed in the default model.
- SM pool [cytosol] → SM pool [extracellular]. Transport of Sphingomyeline, no gene assigned.
- ATP [cytosol] + digalactosylceramidesulfate [cytosol] + H2O [cytosol] → ADP [cytosol] + digalactosylceramidesulfate [extracellular] + H+ [cytosol] + Pi [cytosol]. Extracellular Transport of Digalactosylceramidesulfate, Active Transport (EC 3.6.3.44), encoded by ABCB1 or ABCC1. Closed in the default model.
- ATP [cytosol] + H2O [cytosol] + SM pool [cytosol] → ADP [cytosol] + H+ [cytosol] + Pi [cytosol] + SM pool [extracellular]. Extracellular Transport of Sphingomyeline, Active Transport (EC 3.6.3.44), encoded by ABCB1 or ABCC1. Closed in the default model.
- 2-Hydroxy-Glutarate [cytosol] → 2-Hydroxy-Glutarate [extracellular]. Transport of 2-Hydroxy-Glutarate, Extracellular, no gene assigned. PMID 16573641. Closed in the default model.
- Glutarate [cytosol] → Glutarate [extracellular]. Transport of Glutarate, Extracellular, no gene assigned. Closed in the default model.
- 7Z,10Z-Hexadecadienoic Acid [mitochondria] + H+ [inner mitochondria] → H+ [mitochondria] + 7Z,10Z-Hexadecadienoic Acid [cytosol]. Transport of 7Z, 10Z-Hexadecadienoic Acid into Cytosol, encoded by UCP1. PMID 20388489, 18628202, 11446442, 10428973. Closed in the default model.
- ATP [cytosol] + H2O [cytosol] + 7Z,10Z-Hexadecadienoic Acid [cytosol] → ADP [cytosol] + H+ [cytosol] + Pi [cytosol] + 7Z,10Z-Hexadecadienoic Acid [extracellular]. Transport of 7Z, 10Z-Hexadecadienoic Acid into Extracellular Space, no gene assigned. PMID 24653705, 9831619, 5555776, 23104810. Closed in the default model.
- (Z,Z,Z)-7,10,13-Hexadecatrienoic Acid [mitochondria] + H+ [inner mitochondria] → H+ [mitochondria] + (Z,Z,Z)-7,10,13-Hexadecatrienoic Acid [cytosol]. Transport of 7, 10, 13-Hexadecatrienoic Acid into Cytosol, encoded by UCP1. PMID 20388489, 18628202, 11446442, 10428973. Closed in the default model.
- ATP [cytosol] + H2O [cytosol] + (Z,Z,Z)-7,10,13-Hexadecatrienoic Acid [cytosol] → ADP [cytosol] + H+ [cytosol] + Pi [cytosol] + (Z,Z,Z)-7,10,13-Hexadecatrienoic Acid [extracellular]. Transport of 7, 10, 13-Hexadecatrienoic Acid into Extracellular Space, no gene assigned. PMID 24653705, 9831619, 5555776, 23104810. Closed in the default model.
- Trans-Delta-2-Heptadecanoic Acid [mitochondria] + H+ [inner mitochondria] → H+ [mitochondria] + Trans-Delta-2-Heptadecanoic Acid [cytosol]. Transport of Trans-Delta-2-Heptadecanoic Acid, Mitochondrial, encoded by UCP1. PMID 20388489, 18628202, 11446442, 10428973. Closed in the default model.
- ATP [cytosol] + H2O [cytosol] + Trans-Delta-2-Heptadecanoic Acid [cytosol] → ADP [cytosol] + H+ [cytosol] + Pi [cytosol] + Trans-Delta-2-Heptadecanoic Acid [extracellular]. Transport of Trans-Delta-2-Heptadecanoic Acid, Extracellular, no gene assigned. PMID 24653705, 9831619, 5555776, 23104810. Closed in the default model.
- ATP [cytosol] + H2O [cytosol] + Trans,Cis,Cis-2,11,14-Eicosatrienoic Acid [cytosol] → ADP [cytosol] + H+ [cytosol] + Pi [cytosol] + Trans,Cis,Cis-2,11,14-Eicosatrienoic Acid [extracellular]. Transport of Trans, Cis, Cis-2, 11, 14-Eicosatrienoic Acid, no gene assigned. Closed in the default model.
- 5,8,11,14,17-Eicosapentenoic Acid [mitochondria] + H+ [inner mitochondria] → H+ [mitochondria] + 5,8,11,14,17-Eicosapentenoic Acid [cytosol]. Transport of 5, 8, 11, 14, 17-Eicosapentenoic Acid, Mitochondrial, encoded by UCP1. PMID 20388489, 18628202, 11446442, 10428973. Closed in the default model.
- ATP [cytosol] + H2O [cytosol] + 5,8,11,14,17-Eicosapentenoic Acid [cytosol] → ADP [cytosol] + H+ [cytosol] + Pi [cytosol] + 5,8,11,14,17-Eicosapentenoic Acid [extracellular]. Transport of 5, 8, 11, 14, 17-Eicosapentenoic Acid, Extracellular Space, no gene assigned. PMID 24653705, 9831619, 5555776, 23104810. Closed in the default model.
- 4-androstene-3,17-dione [cytosol] + ATP [cytosol] + H2O [cytosol] → ADP [cytosol] + H+ [cytosol] + Pi [cytosol] + 4-androstene-3,17-dione [extracellular]. Transport of Androst-4-Ene-3, 17-Dione, Extracellular, encoded by ABCB1. PMID 15290871.
- 5alpha-androstane-3alpha,17beta-diol [cytosol] + ATP [cytosol] + H2O [cytosol] → ADP [cytosol] + H+ [cytosol] + Pi [cytosol] + 5alpha-androstane-3alpha,17beta-diol [extracellular]. Transport of 5Alpha-Androstane-3Alpha, 17Beta-Diol, Extracellular, encoded by ABCB1. PMID 15290871.
- 2-hydroxyestradiol-17beta [cytosol] + ATP [cytosol] + H2O [cytosol] → ADP [cytosol] + H+ [cytosol] + Pi [cytosol] + 2-hydroxyestradiol-17beta [extracellular]. Transport of 2-Hydroxyestradiol-17Beta, Extracellular, encoded by ABCB1. PMID 15290871. Closed in the default model.
- 2-methoxyestrone [cytosol] + ATP [cytosol] + H2O [cytosol] → ADP [cytosol] + H+ [cytosol] + Pi [cytosol] + 2-methoxyestrone [extracellular]. Transport of 2-Methoxyestrone, Extracellular, encoded by ABCB1. PMID 15290871. Closed in the default model.
- 2-methoxyestradiol-17beta [cytosol] + ATP [cytosol] + H2O [cytosol] → ADP [cytosol] + H+ [cytosol] + Pi [cytosol] + 2-methoxyestradiol-17beta [extracellular]. Transport of 2-Methoxyestradiol-17Beta, Extracellular, encoded by ABCB1. PMID 15290871.
- 21-hydroxyallopregnanolone [cytosol] + ATP [cytosol] + H2O [cytosol] → ADP [cytosol] + H+ [cytosol] + Pi [cytosol] + 21-hydroxyallopregnanolone [extracellular]. Transport of 21-Hydroxyallopregnanolone, Extracellular, encoded by ABCB1. PMID 15290871.
- 11-deoxycortisol [cytosol] + ATP [cytosol] + H2O [cytosol] → ADP [cytosol] + H+ [cytosol] + Pi [cytosol] + 11-deoxycortisol [extracellular]. Transport of 11-Deoxycortisol, Extracellular, encoded by ABCB1. PMID 15290871.
- 11-deoxycorticosterone [cytosol] + ATP [cytosol] + H2O [cytosol] → ADP [cytosol] + H+ [cytosol] + Pi [cytosol] + 11-deoxycorticosterone [extracellular]. Transport of 11-Deoxycorticosterone, Extracellular, encoded by ABCB1. PMID 15290871.
- ATP [cytosol] + H2O [cytosol] + pregnenolone [cytosol] → ADP [cytosol] + H+ [cytosol] + Pi [cytosol] + pregnenolone [extracellular]. Transport of Pregnenolone, Extracellular, encoded by ABCB1. PMID 15290871.
- allopregnanolone [cytosol] + ATP [cytosol] + H2O [cytosol] → ADP [cytosol] + H+ [cytosol] + Pi [cytosol] + allopregnanolone [extracellular]. Transport of Allopregnanolone, Extracellular, encoded by ABCB1. PMID 15290871.
- 17alpha-hydroxyprogesterone [cytosol] + ATP [cytosol] + H2O [cytosol] → ADP [cytosol] + H+ [cytosol] + Pi [cytosol] + 17alpha-hydroxyprogesterone [extracellular]. Transport of 17Alpha-Hydroxyprogesterone, Extracellular, encoded by ABCB1. PMID 15290871.
- 17alpha-hydroxypregnenolone [cytosol] + ATP [cytosol] + H2O [cytosol] → ADP [cytosol] + H+ [cytosol] + Pi [cytosol] + 17alpha-hydroxypregnenolone [extracellular]. Transport of 17Alpha-Hydroxypregnenolone, Extracellular, encoded by ABCB1. PMID 15290871.
- 5alpha-pregnane-3,20-dione [cytosol] + ATP [cytosol] + H2O [cytosol] → ADP [cytosol] + H+ [cytosol] + Pi [cytosol] + 5alpha-pregnane-3,20-dione [extracellular]. Transport of 5Alpha-Pregnane-3, 20-Dione, Extracellular, encoded by ABCB1. PMID 15290871.
- ATP [cytosol] + H2O [cytosol] + pregnenolone sulfate [cytosol] → ADP [cytosol] + H+ [cytosol] + Pi [cytosol] + pregnenolone sulfate [extracellular]. Transport of Pregnenolone Sulfate, Extracellular, encoded by ABCB1. PMID 15290871.
- 17alpha-hydroxypregnenolone sulfate [cytosol] + ATP [cytosol] + H2O [cytosol] → ADP [cytosol] + H+ [cytosol] + Pi [cytosol] + 17alpha-hydroxypregnenolone sulfate [extracellular]. Transport of 17Alpha-Hydroxypregnenolone Sulfate, Extracellular, encoded by ABCB1. PMID 15290871.
- 4-hydroxy-2-nonenal [cytosol] + ATP [cytosol] + H2O [cytosol] → ADP [cytosol] + H+ [cytosol] + Pi [cytosol] + 4-hydroxy-2-nonenal [extracellular]. Transport (ATP-Dependent) into Extracellular Space (EC 3.6.3.44), encoded by ABCC1. PMID 17121932.
- D-glucarate [extracellular] → D-glucarate [cytosol]. Transport by Glut-5 Transporter into Extracellular Space, encoded by SLC2A5. PMID 23084044. Closed in the default model.
- 2-hydroxyphenylacetate [cytosol] + H+ [cytosol] ⇌ H+ [extracellular] + 2-hydroxyphenylacetate [extracellular]. 2-Hydroxyphenylacetate Proton Symport, Cytosol (EC 3.6.3.44), encoded by SLC16A1. PMID 15686408.
- N8-acetylspermidine [cytosol] ⇌ N8-acetylspermidine [extracellular]. N (8)-Acetylspermidinium Transport, Cytosol, encoded by SLC22A1. PMID 23851697.
- N-methylhistamine [cytosol] → N-methylhistamine [extracellular]. Facilitated Diffusion Through Uniport Oct1 into Extracellular Space (EC 3.6.3.44), encoded by SLC22A3. PMID 12883891, 16648665. Closed in the default model.
- N-methylsalsolinol [cytosol] → N-methylsalsolinol [extracellular]. Facilitated Diffusion Through Uniport Oct2 into Extracellular Space, encoded by SLC22A2. PMID 17460754. Closed in the default model.
- salsolinol [cytosol] ⇌ salsolinol [extracellular]. Facilitated Diffusion Through Uniport Oct2 into Extracellular Space (EC 3.6.3.44), encoded by SLC22A2. PMID 17460754.
- H+ [extracellular] + 2-oxobutyrate [extracellular] ⇌ 2-oxobutyrate [cytosol] + H+ [cytosol]. Transport by Monocarboxylate Transporter-2 into Extracellular Space, encoded by SLC16A7. PMID 9786900, 17502341.
- 2-oxobutyrate [cytosol] + H+ [cytosol] → 2-oxobutyrate [mitochondria] + H+ [mitochondria]. MAR05348, encoded by SLC16A8 or SLC16A6 or SLC16A7 or SLC16A3 or SLC16A1 or SLC16A4 or SLC16A5. PMID 12107270, 12739169, 12829793, 17245649, 18375207, 8476015, 8557697, 9786900.
- 2-oxobutyrate [mitochondria] + H+ [inner mitochondria] → 2-oxobutyrate [cytosol] + H+ [mitochondria]. MAR05349, encoded by SLC16A8 or SLC16A6 or SLC16A7 or SLC16A3 or SLC16A1 or SLC16A4 or SLC16A5. PMID 17603022, 6240978, 7876265. Closed in the default model.
- ATP [cytosol] + H2O [cytosol] + protoporphyrin [cytosol] → ADP [cytosol] + H+ [cytosol] + Pi [cytosol] + protoporphyrin [extracellular]. Transport by ABCg2 into Extracellular Space (EC 3.6.3.44), encoded by ABCG2. PMID 20705604.
- H+ [cytosol] + tyramine [cytosol] → H+ [extracellular] + tyramine [extracellular]. Tyraminium Proton Symport, Cytosol (EC 3.6.3.44), encoded by SLC29A4. PMID 16099839. Closed in the default model.
- tyramine [cytosol] ⇌ tyramine [extracellular]. Tyraminium Transport, Cytosol (EC 3.6.3.44), encoded by SLC22A2 or SLC22A3 or SLC22A1. PMID 16722235.
- H+ [cytosol] + tryptamine [cytosol] → H+ [extracellular] + tryptamine [extracellular]. Tryptaminium Transport, Cytosol, encoded by SLC29A4. PMID 16099839, 22396231. Closed in the default model.
- H+ [cytosol] + N-methylsalsolinol [cytosol] → H+ [extracellular] + N-methylsalsolinol [extracellular]. Transport by Pmat Transporter into Extracellular Space (EC 3.6.3.44), encoded by SLC29A4. PMID 26376205. Closed in the default model.
- Na+ [extracellular] + selenomethionine [extracellular] → Na+ [cytosol] + selenomethionine [cytosol]. Transport in via Sodium Symport into Extracellular Space, encoded by (CLTRN and SLC6A19) or (ACE2 and SLC6A19) or SLC38A1 or SLC38A2 or SLC22A5 or SLC6A14. PMID 2723818. Closed in the default model.
- selenomethionine [extracellular] ⇌ selenomethionine [cytosol]. Assumed Passive Diffusion into Extracellular Space, no gene assigned.
- 5(S)-HEPE [cytosol] + ATP [cytosol] + H2O [cytosol] → ADP [cytosol] + H+ [cytosol] + Pi [cytosol] + 5(S)-HEPE [extracellular]. Transport (ATP-Dependent) into Extracellular Space, encoded by ABCC1 or ABCC4. PMID 18353444, 23945567.
- 5,15-DiHETE [cytosol] + ATP [cytosol] + H2O [cytosol] → ADP [cytosol] + H+ [cytosol] + Pi [cytosol] + 5,15-DiHETE [extracellular]. Transport (ATP-Dependent) into Extracellular Space (EC 3.6.3.44), encoded by ABCC1 or ABCC4. PMID 18353444, 23945567.
- 15-deoxy-prostaglandin J2 [cytosol] + ATP [cytosol] + H2O [cytosol] → ADP [cytosol] + H+ [cytosol] + Pi [cytosol] + 15-deoxy-prostaglandin J2 [extracellular]. Transport (ATP-Dependent) into Extracellular Space, encoded by ABCC1 or ABCC4. PMID 12835412, 18353444. Closed in the default model.
- 11-dehydro-thromboxane B2 [cytosol] + ATP [cytosol] + H2O [cytosol] → ADP [cytosol] + H+ [cytosol] + Pi [cytosol] + 11-dehydro-thromboxane B2 [extracellular]. Transport (ATP-Dependent) into Extracellular Space (EC 3.6.3.44), encoded by ABCC1 or ABCC4. PMID 12835412, 18353444.
- quinonoid dihydrobiopterin [extracellular] ⇌ quinonoid dihydrobiopterin [cytosol]. Transport by Ent1/Ent2 into Extracellular Space, encoded by SLC29A1 or SLC29A2. PMID 20956085.
- ATP [cytosol] + H2O [cytosol] + sphingosine-1-phosphate [cytosol] → ADP [cytosol] + H+ [cytosol] + Pi [cytosol] + sphingosine-1-phosphate [extracellular]. Export Mediated by ATP Binding Cassette (ABC) Transporters (EC 3.6.3.44), encoded by ABCC1 or ABCA1. Closed in the default model.
- 1,3-diaminopropane [cytosol] ⇌ 1,3-diaminopropane [extracellular]. Facilitated Diffusion Through Uniport Octs Transporters into Extracellular Space, encoded by SLC22A2 or SLC22A3 or SLC22A1. PMID 23458604, 21128598.
- 3,4-dihydroxyphenylacetate [cytosol] ⇌ 3,4-dihydroxyphenylacetate [extracellular]. (3, 4-Dihydroxyphenyl)Acetate (Dopac) Transport, Cytosol, encoded by SLC22A8 or SLC22A6. PMID 14737013.
- 3,4-dihydroxymandelate [cytosol] ⇌ 3,4-dihydroxymandelate [extracellular]. 3, 4-Dihydroxymandelate Transport, Cytosol, encoded by SLC22A8 or SLC22A6. PMID 14737013.
- 5-methoxytryptophol [cytosol] ⇌ 5-methoxytryptophol [extracellular]. 5-Methoxytryptophol Transport, Cytosol, encoded by SLC22A8 or SLC22A6. PMID 14737013.
- isobutyrylglycine [mitochondria] → isobutyrylglycine [cytosol]. Transport of Isobutyrylglycine into Cytosol, no gene assigned. PMID 20836999. Closed in the default model.
- isobutyrylglycine [cytosol] → isobutyrylglycine [extracellular]. Transport of Isobutyrylglycine into Extracellular Space (EC 3.1.2.2), no gene assigned. PMID 20836999. Closed in the default model.
- N-acetyl-L-cysteine [mitochondria] ⇌ N-acetyl-L-cysteine [cytosol]. Transport of N-Acetyl-L-Cysteine into Cytosol, no gene assigned.
- N-acetyl-L-cysteine [cytosol] ⇌ N-acetyl-L-cysteine [extracellular]. Transport of N-Acetyl-L-Cysteine into Extracellular Space, no gene assigned.
- 4-coumarate [mitochondria] → 4-coumarate [cytosol]. Transport of Trans-4-Coumarate, Mitochondrial, no gene assigned. Closed in the default model.
- 4-hydroxybenzoate [cytosol] → 4-hydroxybenzoate [extracellular]. Transport of 4-Hydroxybenzoate, Extracellular Space, no gene assigned.
- succinate semialdehyde [mitochondria] → succinate semialdehyde [cytosol]. Transport of Succinic Semialdehyde, Mitochondrial, no gene assigned. Closed in the default model.
- succinate semialdehyde [cytosol] → succinate semialdehyde [extracellular]. Transport of Succinic Semialdehyde, Extracellular Space (EC 3.1.2.2), no gene assigned. Closed in the default model.
- 15(R)-HEPE [endoplasmic reticulum] + ATP [endoplasmic reticulum] + H2O [endoplasmic reticulum] → 15(R)-HEPE [cytosol] + ADP [endoplasmic reticulum] + H+ [endoplasmic reticulum] + Pi [endoplasmic reticulum]. Transport of 15(R)-HEPE, Endoplasmatic Reticulum, Active Transport, no gene assigned. PMID 24653705, 9831619, 5555776, 23104810. Closed in the default model.
- 15(R)-HEPE [cytosol] + ATP [cytosol] + H2O [cytosol] → ADP [cytosol] + H+ [cytosol] + Pi [cytosol] + 15(R)-HEPE [extracellular]. Transport of 15(R)-HEPE, Extracellular Space, Active Transport (EC 3.1.2.2), no gene assigned. PMID 24653705, 9831619, 5555776, 23104810.
- ecgonine-methyl ester [endoplasmic reticulum] → ecgonine-methyl ester [cytosol]. Transport of Succinic Semialdehyde, Mitochondrial, no gene assigned. Closed in the default model.
- ecgonine-methyl ester [cytosol] ⇌ ecgonine-methyl ester [extracellular]. Transport of Succinic Semialdehyde, Extracellular Space, no gene assigned.
- 12-hydroxy-arachidonate [endoplasmic reticulum] + ATP [endoplasmic reticulum] + H2O [endoplasmic reticulum] → ADP [endoplasmic reticulum] + H+ [endoplasmic reticulum] + Pi [endoplasmic reticulum] + 12-hydroxy-arachidonate [cytosol]. Transport of 12 Hydroxy Arachidonic Acid, Endoplasmatic Reticulum, Active Transport, no gene assigned. PMID 9831619, 5555776, 23104810.
- ATP [cytosol] + H2O [cytosol] + 12-hydroxy-arachidonate [cytosol] → ADP [cytosol] + H+ [cytosol] + Pi [cytosol] + 12-hydroxy-arachidonate [extracellular]. Transport of 12 Hydroxy Arachidonic Acid, Extracellular Space, Active Transport, no gene assigned. PMID 9831619, 5555776, 23104810.
- 18-hydroxy-arachidonate [endoplasmic reticulum] + ATP [endoplasmic reticulum] + H2O [endoplasmic reticulum] → ADP [endoplasmic reticulum] + H+ [endoplasmic reticulum] + Pi [endoplasmic reticulum] + 18-hydroxy-arachidonate [cytosol]. Transport of 18 Hydroxy Arachidonic Acid, Endoplasmatic Reticulum, Active Transport, no gene assigned. PMID 9831619, 5555776, 23104810.

Subsystem: Transport reactions